Lactobacillus acidophilus strain ATCC 53544 (Tjmoutinho/Lactobacillus): Propanoate metabolism
Organism: Lactobacillus acidophilus
6 reactions and 10 genes.
The model file names no subsystems; reactions are grouped by the subsystem or pathway that their identifiers have in BiGG, VMH, KEGG or MetaCyc, so a group may be only a fragment of its pathway.

- Pyruvate + D-methylmalonyl-CoA <=> Oxaloacetate + Propionyl-CoA in the cytosol. (S)-2-Methyl-3-oxopropanoyl-CoA:pyruvate carboxyltransferase (EC 2.1.3.1), encoded by 1579__SBML_DOTQSBML_DOT__peg_._1671.
- Pyruvate + Malonyl-CoA <=> Acetyl-CoA + Oxaloacetate in the cytosol. Malonyl-CoA:pyruvate carboxytransferase (EC 2.1.3.1), encoded by 1579__SBML_DOTQSBML_DOT__peg_._1671.
- Phosphate + Propionyl-CoA <=> CoA + Propionyl phosphate in the cytosol. propanoyl-CoA:phosphate propanoyltransferase (EC 2.3.1.-, 2.3.1.222, 2.3.1.8), encoded by 1579__SBML_DOTQSBML_DOT__peg_._1009.
- ATP + Propionate <=> ADP + Propionyl phosphate in the cytosol. ATP:propanoate phosphotransferase (EC 2.7.2.1, 2.7.2.15), encoded by 1579__SBML_DOTQSBML_DOT__peg_._1042 or 1579__SBML_DOTQSBML_DOT__peg_._1780 or 1579__SBML_DOTQSBML_DOT__peg_._217 or 1579__SBML_DOTQSBML_DOT__peg_._774.
- NADP + CoA + 3-Oxopropanoate <=> NADPH + H+ + Malonyl-CoA in the cytosol. 3-oxopropanoate:NADP+ oxidoreductase (CoA-malonylating) (EC 1.2.1.-, 1.2.1.18, 1.2.1.75), encoded by 1579__SBML_DOTQSBML_DOT__peg_._1162.
- NAD + 2-Hydroxybutyrate <=> NADH + H+ + 2-Oxobutyrate in the cytosol. 2-Hydroxybutyrate:NAD+ oxidoreductase (EC 1.1.1.27), encoded by 1579__SBML_DOTQSBML_DOT__peg_._1214 or 1579__SBML_DOTQSBML_DOT__peg_._1803 or 1579__SBML_DOTQSBML_DOT__peg_._584.